Bacterial chemotaxis - Halanaeroarchaeum sulfurireducens M27-SA2
KEGG pathway hsf02030
Organism: Halanaeroarchaeum sulfurireducens M27-SA2 (Prokaryotes > Archaea > Methanobacteriota > Halanaeroarchaeum)
Genes are placed on KEGG's reference pathway by orthology. The organism may not use every step.
Class: Cellular Processes > Cell motility

Chemotaxis is the process by which cells sense chemical gradients in their environment and then move towards more favorable conditions. In chemotaxis, events at the receptors control autophosphorylation of the CheA histidine kinase, and the phosphohistidine is the substrate for the response regulator CheY, which catalyzes the transfer of the phosphoryl group to a conserved aspartate. The resulting CheY-P can interact with the switch mechanism in the motor. This interaction causes a change in behavior, such as in direction or speed of rotation of flagella.

## Interactions and regulation (reference wiring, genes placed by orthology)
  cheA activates cheY and cheB by phosphorylation.
  cheB activates and inhibits htr9 group (htr9, HLASA_0668 [mcp], HLASA_0957 [mcp], HLASA_1410 [mcp], HLASA_1716 [mcp]) by demethylation.
  htr9 group activates the complex of cheW1/cheW2 + cheA.
  cheY dissociates from cheC2/cheC1.
  cheC2/cheC1 binds cheD.
  cheD activates htr9 group.
  cheR activates and inhibits htr9 group by methylation.

## Genes
  htr9 (HLASA_0032): methyl-accepting chemotaxis protein [K03406]
  HLASA_0668: methyl-accepting chemotaxis sensory transducer with Pas/Pac sensor [K03406]
  HLASA_0957: methyl-accepting chemotaxis sensory transducer [K03406]
  HLASA_1410: MCP domain-containing signal transducer [K03406]
  HLASA_1716: signal-transducing histidine kinase [K03406]
  cheA (HLASA_1350): chemotaxis protein CheA [K03407; EC 2.7.13.3]
  cheW1 (HLASA_1328): chemotaxis protein CheW [K03408]
  cheW2 (HLASA_1353): chemotaxis protein CheW [K03408]
  cheY (HLASA_1352): chemotaxis protein CheY [K03413]
  cheC2 (HLASA_1348): chemotaxis protein CheC2 [K03410]
  cheC1 (HLASA_1349): chemotaxis protein CheC1 [K03410]
  cheB (HLASA_1351): chemotaxis-specific methylesterase CheB [K03412; EC 3.1.1.61, 3.5.1.44]
  cheD (HLASA_1347): chemotaxis protein CheD [K03411; EC 3.5.1.44]
  cheR (HLASA_1346): chemotaxis protein CheR [K00575; EC 2.1.1.80]
